Cardiolipin Biosynthesis CL(i-13:0/16:0/i-19:0/a-21:0) (SMP0686984)

Organism: Rattus norvegicus
Category: Metabolite Pathway / Metabolic
Propagated by homology from SMP0235602

Summary
Cardiolipin (CL) is an important component of the inner mitochondrial membrane where it constitutes about 20% of the total lipid composition. It is essential for the optimal function of numerous enzymes that are involved in mitochondrial energy metabolism (Wikipedia). Cardiolipin biosynthesis occurs mainly in the mitochondria, but there also exists an alternative synthesis route for CDP-diacylglycerol that takes place in the endoplasmic reticulum. This second route may supplement this pathway. All membrane-localized enzymes are coloured dark green in the image. First, dihydroxyacetone phosphate (or glycerone phosphate) from glycolysis is used by the cytosolic enzyme glycerol-3-phosphate dehydrogenase [NAD(+)] to synthesize sn-glycerol 3-phosphate. Second, the mitochondrial outer membrane enzyme glycerol-3-phosphate acyltransferase esterifies an acyl-group to the sn-1 position of sn-glycerol 3-phosphate to form 1-acyl-sn-glycerol 3-phosphate (lysophosphatidic acid or LPA). Third, the enzyme 1-acyl-sn-glycerol-3-phosphate acyltransferase converts LPA into phosphatidic acid (PA or 1,2-diacyl-sn-glycerol 3-phosphate) by esterifying an acyl-group to the sn-2 position of the glycerol backbone. PA is then transferred to the inner mitochondrial membrane to continue cardiolipin synthesis. Fourth, magnesium-dependent phosphatidate cytidylyltransferase catalyzes the conversion of PA into CDP-diacylglycerol. Fifth, CDP-diacylglycerol--glycerol-3-phosphate 3-phosphatidyltransferase synthesizes phosphatidylglycerophosphate (PGP). Sixth, phosphatidylglycerophosphatase and protein-tyrosine phosphatase dephosphorylates PGP to form phosphatidylglycerol (PG). Last, cardiolipin synthase catalyzes the synthesis of cardiolipin by transferring a phosphatidyl group from a second CDP-diacylglycerol to PG. It requires a divalent metal cation cofactor.

References
PMID 15057822, PMID 22673903, PMID 15489334, PMID 15632090